One subsystem of Path2Models BMID000000141609, a genome-scale metabolic model of Rhizobium loti (strain MAFF303099): 24 reactions and 52 genes.
The model assigns no subsystems; reactions are grouped by the KEGG pathway of their KEGG reaction, so a group may be only a fragment of its pathway. Arrows are two-way because the pipeline did not curate directions.

- CoA + acetoacetyl-CoA(4-) ⇌ 2 acetyl-CoA(4-) in the intracellular. Acetyl-CoA:acetyl-CoA C-acetyltransferase (EC 2.3.1.16, 2.3.1.9), encoded by mlr3847 or mlr5628 or mlr7614. KEGG R00238.
- CoA + 3-oxopropanoate + NAD(+) ⇌ NADH(2-) + CO(2) + acetyl-CoA(4-) in the intracellular. 3-Oxopropanoate:NAD+ oxidoreductase (decarboxylating, CoA-acetylating) (EC 1.2.1.-, 1.2.1.18, 1.2.1.27), encoded by mll3987. KEGG R00705.
- CO(2) + acetyl-CoA(4-) + NADPH ⇌ CoA + 3-oxopropanoate + NADP(+) in the intracellular. 3-Oxopropanoate:NADP+ oxidoreductase (decarboxylating, CoA-acetylating) (EC 1.2.1.-, 1.2.1.18), encoded by mll3987 or MetaCyc_GJ9L_3110_MONOMER. KEGG R00706.
- 3-oxopropanoate + L-alanine zwitterion ⇌ beta-alanine zwitterion + pyruvate in the intracellular. L-Alanine:3-oxopropanoate aminotransferase (EC 2.6.1.18), encoded by mll1632 or mlr5521 or MetaCyc_GJ9L_1296_MONOMER. KEGG R00907.
- 3-oxopropanoate + L-glutamate ⇌ beta-alanine zwitterion + 2-oxoglutarate in the intracellular. beta-alanine:2-oxoglutarate aminotransferase (EC 2.6.1.19, 2.6.1.55), encoded by mlr5521 or mll1632 or MetaCyc_GJ9L_4322_MONOMER. KEGG R00908.
- H(+) + malonyl-CoA(5-) + NADPH ⇌ CoA + 3-oxopropanoate + NADP(+) in the intracellular. 3-oxopropanoate:NADP+ oxidoreductase (CoA-malonylating) (EC 1.2.1.-, 1.2.1.18, 1.2.1.75), encoded by mll3987. KEGG R00740.
- H(+) + NADH(2-) + 3-oxopropanoate ⇌ NAD(+) + 3-hydroxypropanoate in the intracellular. 3-hydroxypropanoate:NAD+ oxidoreductase (EC 1.1.1.59), encoded by MetaCyc_GJ9L_5635_MONOMER. KEGG R01608.
- CoA + NAD(+) + (S)-methylmalonate semialdehyde ⇌ NADH(2-) + CO(2) + propionyl-CoA(4-) in the intracellular. (S)-Methylmalonate semialdehyde:NAD+ oxidoreductase (CoA-propanoylating) (EC 1.2.1.27), encoded by mll3987. KEGG R00935.
- H(+) + acetoacetate ⇌ CO(2) + acetone in the intracellular. Acetoacetate carboxy-lyase (acetone-forming) (EC 4.1.1.4), encoded by mll5917 or mlr2399 or mlr3634 or MetaCyc_GJ9L_1877_MONOMER or MetaCyc_GJ9L_2843_MONOMER or MetaCyc_GJ9L_4650_MONOMER. KEGG R01366.
- H(+) + NADH(2-) + (R)-methylmalonyl-CoA(5-) ⇌ CoA + NAD(+) + (S)-methylmalonate semialdehyde in the intracellular. 3-Oxopropanoate:NAD+ oxidoreductase (decarboxylating, CoA-acetylating) (EC 1.2.1.18), encoded by mll3987. KEGG R03381.
- H(+) + NADH(2-) + propanal ⇌ propan-1-ol + NAD(+) in the intracellular. Propane-1,3-diol:NAD+ 1-oxidoreductase (EC 1.1.1.1, 1.1.1.202), encoded by MetaCyc_GJ9L_910_MONOMER or MetaCyc_GJ9L_945_MONOMER or MetaCyc_GJ9L_1505_MONOMER or MetaCyc_GJ9L_1518_MONOMER or MetaCyc_GJ9L_2011_MONOMER or MetaCyc_GJ9L_2032_MONOMER or MetaCyc_GJ9L_4479_MONOMER or MetaCyc_GJ9L_5643_MONOMER or MetaCyc_GJ9L_5655_MONOMER or MetaCyc_GJ9L_6495_MONOMER. KEGG R02377.
- H(+) + (S)-methylmalonyl-CoA(5-) + ADP + phosphate ⇌ ATP + bicarbonate + propionyl-CoA(4-) in the intracellular. Propanoyl-CoA:carbon-dioxide ligase (ADP-forming) (EC 6.4.1.3), encoded by mll0348 or mll0871. KEGG R01859.
- H(+) + malonyl-CoA(5-) + ADP + phosphate ⇌ acetyl-CoA(4-) + ATP + bicarbonate in the intracellular. Acetyl-CoA:carbon-dioxide ligase (ADP-forming) (EC 6.4.1.2), encoded by mll0203 or mll0206 or mlr3576 or mlr5075. KEGG R00742.
- H(+) + AMP + propionyl-CoA(4-) ⇌ CoA + propanoyl-AMP(1-) in the intracellular. Propionyladenylate:CoA propionyltransferase (EC 6.2.1.1, 6.2.1.17), encoded by mll5286 or mll6017 or mlr2005 or mlr4089. KEGG R00926.
- H(+) + ATP + propionate ⇌ diphosphate(3-) + propanoyl-AMP(1-) in the intracellular. ATP:propanoate adenylyltransferase (EC 2.8.3.1, 6.2.1.1, 6.2.1.17), encoded by mll5286 or mll6017 or mlr2005 or mlr4089. KEGG R01354.
- Electron-transferring flavoprotein + propionyl-CoA(4-) ⇌ a reduced electron-transfer flavoprotein + acryloyl-CoA(4-) in the intracellular. Propanoyl-CoA:(acceptor) 2,3-oxidoreductase (EC 1.3.8.7, 1.3.99.3), encoded by mll3094 or mll5430 or mlr5042 or mlr5626. KEGG R04432.
- H2O + acryloyl-CoA(4-) ⇌ 3-hydroxypropanoyl-CoA(4-) in the intracellular. 3-Hydroxypropionyl-CoA hydro-lyase (EC 4.2.1.116, 4.2.1.17), encoded by mll5584 or mlr5629. KEGG R03045.
- H2O + propanal ⇌ propane-1,2-diol in the intracellular. propane-1,2-diol hydro-lyase (EC 4.2.1.28), encoded by mll6721 or mll6722. KEGG R02376.
- ATP + propionate ⇌ propanoyl phosphate + ADP in the intracellular. ATP:propanoate phosphotransferase (EC 2.7.2.1, 2.7.2.15), encoded by mlr6576. KEGG R01353.
- NH4(+) + 2-oxobutanoate ⇌ 1-aminocyclopropanecarboxylic acid zwitterion + H2O in the intracellular. 1-aminocyclopropane-1-carboxylate aminohydrolase (isomerizing) (EC 3.5.99.7), encoded by mlr5932 or MetaCyc_GJ9L_4659_MONOMER. KEGG R00997.
- ADP + phosphate + succinyl-CoA(5-) ⇌ CoA + succinate(2-) + ATP in the intracellular. Succinate:CoA ligase (ADP-forming) (EC 6.2.1.4, 6.2.1.5), encoded by mll4303 or mll4306. KEGG R00405.
- H(+) + CoA + succinate(2-) + GTP ⇌ GDP(2-) + phosphate + succinyl-CoA(5-) in the intracellular. Succinate:CoA ligase (GDP-forming) (EC 6.2.1.4), encoded by mll4303 or mll4306. KEGG R00432.
- succinyl-CoA(5-) ⇌ (R)-methylmalonyl-CoA(5-) in the intracellular. (R)-Methylmalonyl-CoA CoA-carbonylmutase (EC 5.4.99.2), encoded by mll7619 or mll7621. KEGG R00833.
- (R)-methylmalonyl-CoA(5-) ⇌ (S)-methylmalonyl-CoA(5-) in the intracellular. Methylmalonyl-CoA epimerase (EC 5.1.99.1), encoded by mll1346. KEGG R02765.

Genes: mll4303, mll4306, mlr3847, mlr5628, mlr7614, mll5917, mlr2399, mlr3634, MetaCyc_GJ9L_1877_MONOMER, MetaCyc_GJ9L_2843_MONOMER, MetaCyc_GJ9L_4650_MONOMER, mll7619, mll7621, mll1346, mll0348, mll0871, mll3987, mll5584, mlr5629, MetaCyc_GJ9L_3110_MONOMER, mll1632, mlr5521, MetaCyc_GJ9L_1296_MONOMER, MetaCyc_GJ9L_4322_MONOMER, mll6721, mll6722, mll0203, mll0206, mlr3576, mlr5075, mll5286, mll6017, mlr2005, mlr4089, mlr6576, mll3094, mll5430, mlr5042, mlr5626, mlr5932, MetaCyc_GJ9L_4659_MONOMER, MetaCyc_GJ9L_5635_MONOMER, MetaCyc_GJ9L_910_MONOMER, MetaCyc_GJ9L_945_MONOMER, MetaCyc_GJ9L_1505_MONOMER, MetaCyc_GJ9L_1518_MONOMER, MetaCyc_GJ9L_2011_MONOMER, MetaCyc_GJ9L_2032_MONOMER, MetaCyc_GJ9L_4479_MONOMER, MetaCyc_GJ9L_5643_MONOMER, MetaCyc_GJ9L_5655_MONOMER, MetaCyc_GJ9L_6495_MONOMER

Subsystem: Propanoate metabolism